One subsystem of GCA_000297775.1 (dienerlab/2026_strain_course), a genome-scale metabolic model of an organism or community that the file does not name: 4 reactions and 2 genes.

1. L-Glutamine amidohydrolase, EC 3.5.1.38, 3.5.1.1
   H2O + L-Glutamine → NH3 + L-Glutamate  (cytosol)
   Genes: JH815515_1_257

2. L-Asparagine amidohydrolase, EC 3.5.1.38, 3.5.1.1
   H2O + L-Asparagine → NH3 + L-Aspartate  (cytosol)
   Genes: JH815515_1_257

3. L-Aspartate ammonia-lyase, EC 4.3.1.1
   L-Aspartate → NH3 + Fumarate  (cytosol)
   Genes: JH815515_1_257 or JH815513_1_303

4. D-Glutamine amidohydrolase, EC 3.5.1.38, 3.5.1.1
   H2O + D-Glutamine → NH3 + D-Glutamate  (cytosol)
   Genes: JH815515_1_257

Genes: JH815515_1_257, JH815513_1_303

Subsystem: L-asparagine degradation I